One subsystem of Lactobacillus jensenii MD IIE-70(2) (Tjmoutinho/Lactobacillus), a genome-scale metabolic model of Lactobacillus jensenii: 6 reactions and 2 genes.
The model file names no subsystems; reactions are grouped by the subsystem or pathway that their identifiers have in BiGG, VMH, KEGG or MetaCyc, so a group may be only a fragment of its pathway.

1. hydroxycinnamoyl-CoA:anthocyanidin 3,5-diglucoside 5-O-glucoside-6'''-O-hydroxycinnamoyltransferase, EC 2.3.1.153
   4-Coumaroyl-CoA + Pelargonin ⇌ CoA + Pelargonidin 3-O-beta-D-glucoside 5-O-(6-coumaroyl-beta-D-glucoside)  (cytosol)
   Genes: 1381119_._3_._peg_._777 or 1381119_._3_._peg_._778

2. hydroxycinnamoyl-CoA:anthocyanidin 3,5-diglucoside 5-O-glucoside-6'''-O-hydroxycinnamoyltransferase, EC 2.3.1.153
   Caffeoyl-CoA + Cyanin ⇌ CoA + Cyanidin 3-glucoside 5-caffeoylglucoside  (cytosol)
   Genes: 1381119_._3_._peg_._777 or 1381119_._3_._peg_._778

3. hydroxycinnamoyl-CoA:anthocyanidin 3,5-diglucoside 5-O-glucoside-6'''-O-hydroxycinnamoyltransferase, EC 2.3.1.153
   Caffeoyl-CoA + Delphin ⇌ CoA + Delphinidin 3-glucoside 5-caffoyl-glucoside  (cytosol)
   Genes: 1381119_._3_._peg_._777 or 1381119_._3_._peg_._778

4. hydroxycinnamoyl-CoA:anthocyanidin 3,5-diglucoside 5-O-glucoside-6'''-O-hydroxycinnamoyltransferase, EC 2.3.1.153
   4-Coumaroyl-CoA + Delphin ⇌ CoA + Delphinidin 3-O-beta-D-glucoside 5-O-(6-coumaroyl-beta-D-glucoside)  (cytosol)
   Genes: 1381119_._3_._peg_._777 or 1381119_._3_._peg_._778

5. hydroxycinnamoyl-CoA:anthocyanidin 3,5-diglucoside 5-O-glucoside-6'''-O-hydroxycinnamoyltransferase, EC 2.3.1.153
   Caffeoyl-CoA + Pelargonin ⇌ CoA + Pelargonidin 3-glucoside 5-caffeoylglucoside  (cytosol)
   Genes: 1381119_._3_._peg_._777 or 1381119_._3_._peg_._778

6. hydroxycinnamoyl-CoA:anthocyanidin 3,5-diglucoside 5-O-glucoside-6'''-O-hydroxycinnamoyltransferase, EC 2.3.1.153
   4-Coumaroyl-CoA + Cyanin ⇌ CoA + Cyanidin 3-O-beta-D-glucoside 5-O-(6-coumaroyl-beta-D-glucoside)  (cytosol)
   Genes: 1381119_._3_._peg_._777 or 1381119_._3_._peg_._778

Subsystem: Anthocyanin biosynthesis